Pathway: Biosynthesis of secondary metabolites - Pleurocapsa sp. PCC 7327 (part 3 of 3)
KEGG pathway plp01110
Organism: Pleurocapsa sp. PCC 7327 (Prokaryotes > Bacteria > Cyanobacteriota > Pleurocapsa)
The steps and any description are KEGG's general ones. This genome's genes are matched to them by orthology.

Further reactions:
Heme <=> Biliverdin. Heme + 6 Reduced ferredoxin + 3 Oxygen + 6 H+ <=> Biliverdin + Fe2+ + CO + 6 Oxidized ferredoxin + 3 H2O (R11579, EC 1.14.15.20). Catalysed by heme oxygenase (biliverdin-producing, ferredoxin): Ple7327_3614, Ple7327_3803.
3-Phospho-D-glycerate <=> 3-Phospho-D-glyceroyl phosphate. ATP + 3-Phospho-D-glycerate <=> ADP + 3-Phospho-D-glyceroyl phosphate (R01512, EC 2.7.2.3). Catalysed by phosphoglycerate kinase: Ple7327_3685.
3-Phospho-D-glycerate <=> 3-Phosphonooxypyruvate. 3-Phospho-D-glycerate + NAD+ <=> 3-Phosphonooxypyruvate + NADH + H+ (R01513, EC 1.1.1.95). Catalysed by D-3-phosphoglycerate dehydrogenase / 2-oxoglutarate reductase: Ple7327_0893.
L-Serine <=> Pyruvate. L-Serine <=> Pyruvate + Ammonia (R00220, EC 4.3.1.19). Catalysed by threonine dehydratase: Ple7327_2262.
L-Homocysteine <=> L-Methionine. 5-Methyltetrahydrofolate + L-Homocysteine <=> Tetrahydrofolate + L-Methionine (R00946, EC 2.1.1.13). Catalysed by 5-methyltetrahydrofolate--homocysteine methyltransferase: Ple7327_0279.
2-(2'-Methylthio)ethylmalic acid <=> 3-(2'-Methylthio)ethylmalic acid (R08620, EC 4.2.1.170). Catalysed by 3-isopropylmalate/(R)-2-methylmalate dehydratase large subunit: Ple7327_2426.
2-Oxo-5-methylthiopentanoic acid <=> Homomethionine. 2-Oxo-5-methylthiopentanoic acid + L-Amino acid <=> Homomethionine + 2-Oxo acid (R08622, EC 2.6.1.-). Catalysed by branched-chain amino acid aminotransferase: Ple7327_0556.
L-Homocysteine <=> L-Methionine. 5-Methyltetrahydropteroyltri-L-glutamate + L-Homocysteine <=> Tetrahydropteroyltri-L-glutamate + L-Methionine (R04405, EC 2.1.1.14). Catalysed by 5-methyltetrahydropteroyltriglutamate--homocysteine methyltransferase: Ple7327_1312.
2-Phospho-D-glycerate <=> Phosphoenolpyruvate. 2-Phospho-D-glycerate <=> Phosphoenolpyruvate + H2O (R00658, EC 4.2.1.11). Catalysed by enolase 1/2/3: Ple7327_0712.
2-Phospho-D-glycerate <=> 3-Phospho-D-glycerate (R01518, EC 5.4.2.11, 5.4.2.12). Catalysed by 2,3-bisphosphoglycerate-dependent phosphoglycerate mutase: Ple7327_0179; 2,3-bisphosphoglycerate-independent phosphoglycerate mutase: Ple7327_4026.
Ammonia <=> L-Glutamine. L-Glutamine + H2O <=> L-Glutamate + Ammonia (R00256, EC 3.5.1.2, 6.3.5.5). Catalysed by carbamoyl-phosphate synthase large subunit: Ple7327_3892; carbamoyl-phosphate synthase small subunit: Ple7327_2956; phosphoribosylformylglycinamidine synthase subunit PurQ / glutaminase: Ple7327_3081.
L-Proline <=> (S)-1-Pyrroline-5-carboxylate. L-Proline + NAD+ <=> (S)-1-Pyrroline-5-carboxylate + NADH + H+ (R01248, EC 1.5.1.2). Catalysed by pyrroline-5-carboxylate reductase: Ple7327_1239.
L-Proline <=> (S)-1-Pyrroline-5-carboxylate. L-Proline + NADP+ <=> (S)-1-Pyrroline-5-carboxylate + NADPH + H+ (R01251, EC 1.5.1.2). Catalysed by pyrroline-5-carboxylate reductase: Ple7327_1239.
L-Proline <=> (S)-1-Pyrroline-5-carboxylate. L-Proline + Quinone <=> (S)-1-Pyrroline-5-carboxylate + Hydroquinone (R01253, EC 1.5.5.2). Catalysed by RHH-type transcriptional regulator, proline utilization regulon repressor / proline dehydrogenase / delta 1-pyrroline-5-carboxylate dehydrogenase: Ple7327_2699.
Links 1-Acylglycerol and Glycerol. 1-Acylglycerol + H2O <=> Glycerol + Fatty acid (R01351, EC 3.1.1.23). Catalysed by acylglycerol lipase: Ple7327_3130.
Phosphatidate <=> CDP-diacylglycerol. CTP + Phosphatidate <=> Diphosphate + CDP-diacylglycerol (R01799, EC 2.7.7.41). Catalysed by phosphatidate cytidylyltransferase: Ple7327_2210.
Phosphatidate <=> 1-Acyl-sn-glycerol 3-phosphate. Phosphatidate + CoA <=> 1-Acyl-sn-glycerol 3-phosphate + Acyl-CoA (R02241, EC 2.3.1.51). Catalysed by 1-acyl-sn-glycerol-3-phosphate acyltransferase: Ple7327_1271, Ple7327_3845.
1,2-Diacyl-sn-glycerol <=> Phosphatidate. ATP + 1,2-Diacyl-sn-glycerol <=> ADP + Phosphatidate (R02240, EC 2.7.1.107). Catalysed by diacylglycerol kinase (ATP): Ple7327_1495.
ADP <=> ATP. ATP + NDP <=> ADP + Nucleoside triphosphate (R00331, EC 2.7.4.6). Catalysed by nucleoside-diphosphate kinase: Ple7327_0376.
L-Ornithine <=> L-Glutamate 5-semialdehyde. L-Ornithine + 2-Oxoglutarate <=> L-Glutamate 5-semialdehyde + L-Glutamate (R00667, EC 2.6.1.13). Catalysed by ornithine--oxo-acid transaminase: Ple7327_1330, Ple7327_2930.
L-Glutamate 5-semialdehyde <=> L-Glutamyl 5-phosphate. L-Glutamate 5-semialdehyde + Orthophosphate + NADP+ <=> L-Glutamyl 5-phosphate + NADPH + H+ (R03313, EC 1.2.1.41). Catalysed by glutamate-5-semialdehyde dehydrogenase: Ple7327_0884, Ple7327_3978.
N-Acetyl-L-glutamate 5-semialdehyde <=> N-Acetyl-L-glutamate 5-phosphate. N-Acetyl-L-glutamate 5-semialdehyde + Orthophosphate + NADP+ <=> N-Acetyl-L-glutamate 5-phosphate + NADPH + H+ (R03443, EC 1.2.1.38). Catalysed by N-acetyl-gamma-glutamyl-phosphate reductase: Ple7327_3747.
S-Adenosylmethioninamine + Putrescine <=> Spermidine. S-Adenosylmethioninamine + Putrescine <=> 5'-Methylthioadenosine + Spermidine (R01920, EC 2.5.1.16). Catalysed by spermidine synthase: Ple7327_2328, Ple7327_2607.
sn-Glycerol 3-phosphate <=> Glycerone phosphate. sn-Glycerol 3-phosphate + NAD+ <=> Glycerone phosphate + NADH + H+ (R00842, EC 1.1.1.94). Catalysed by glycerol-3-phosphate dehydrogenase (NAD(P)+): Ple7327_0618.
sn-Glycerol 3-phosphate <=> Glycerone phosphate. sn-Glycerol 3-phosphate + NADP+ <=> Glycerone phosphate + NADPH + H+ (R00844, EC 1.1.1.94). Catalysed by glycerol-3-phosphate dehydrogenase (NAD(P)+): Ple7327_0618.
sn-Glycerol 3-phosphate <=> 1-Acyl-sn-glycerol 3-phosphate. Acyl phosphate + sn-Glycerol 3-phosphate <=> 1-Acyl-sn-glycerol 3-phosphate + Orthophosphate (R12241, EC 2.3.1.275). Catalysed by acyl phosphate:glycerol-3-phosphate acyltransferase: Ple7327_0890.
D-Ribulose 5-phosphate <=> D-Xylulose 5-phosphate (R01529, EC 5.1.3.1). Catalysed by ribulose-phosphate 3-epimerase: Ple7327_3084.
2-Polyprenyl-6-methoxyphenol <=> 2-Polyprenyl-6-methoxy-1,4-benzoquinone. 2-Polyprenyl-6-methoxyphenol + Oxygen <=> 2-Polyprenyl-6-methoxy-1,4-benzoquinone + H2O (R08773, EC 1.14.13.-). Catalysed by 2-octaprenyl-6-methoxyphenol hydroxylase: Ple7327_1923.
D-Fructose 6-phosphate <=> D-Fructose 1,6-bisphosphate. ATP + D-Fructose 6-phosphate <=> ADP + D-Fructose 1,6-bisphosphate (R00756, EC 2.7.1.11). Catalysed by ATP-dependent phosphofructokinase / diphosphate-dependent phosphofructokinase: Ple7327_2010, Ple7327_2069.
D-Fructose 1,6-bisphosphate <=> Glycerone phosphate + D-Glyceraldehyde 3-phosphate (R01068, EC 4.1.2.13). Catalysed by fructose-bisphosphate aldolase, class II: Ple7327_4635; fructose-bisphosphate aldolase, class I: Ple7327_1246.
D-Glyceraldehyde 3-phosphate <=> Glycerone phosphate (R01015, EC 5.3.1.1). Catalysed by triosephosphate isomerase (TIM): Ple7327_1291.
D-Glyceraldehyde 3-phosphate <=> 3-Phospho-D-glyceroyl phosphate. D-Glyceraldehyde 3-phosphate + Orthophosphate + NAD+ <=> 3-Phospho-D-glyceroyl phosphate + NADH + H+ (R01061, EC 1.2.1.12, 1.2.1.59). Catalysed by glyceraldehyde 3-phosphate dehydrogenase (phosphorylating): Ple7327_4269; glyceraldehyde-3-phosphate dehydrogenase (NAD(P)+) (phosphorylating): Ple7327_4413.
D-Glyceraldehyde 3-phosphate <=> 3-Phospho-D-glyceroyl phosphate. D-Glyceraldehyde 3-phosphate + Orthophosphate + NADP+ <=> 3-Phospho-D-glyceroyl phosphate + NADPH + H+ (R01063, EC 1.2.1.59). Catalysed by glyceraldehyde-3-phosphate dehydrogenase (NAD(P)+) (phosphorylating): Ple7327_4413.
D-Glyceraldehyde 3-phosphate + D-Fructose 6-phosphate <=> D-Erythrose 4-phosphate + D-Xylulose 5-phosphate. D-Fructose 6-phosphate + D-Glyceraldehyde 3-phosphate <=> D-Erythrose 4-phosphate + D-Xylulose 5-phosphate (R01067, EC 2.2.1.1). Catalysed by transketolase: Ple7327_2974.
D-Glyceraldehyde 3-phosphate + Sedoheptulose 7-phosphate <=> D-Xylulose 5-phosphate + D-Ribose 5-phosphate. Sedoheptulose 7-phosphate + D-Glyceraldehyde 3-phosphate <=> D-Ribose 5-phosphate + D-Xylulose 5-phosphate (R01641, EC 2.2.1.1). Catalysed by transketolase: Ple7327_2974.
D-Ribose 5-phosphate <=> 5-Phospho-alpha-D-ribose 1-diphosphate. ATP + D-Ribose 5-phosphate <=> AMP + 5-Phospho-alpha-D-ribose 1-diphosphate (R01049, EC 2.7.6.1). Catalysed by ribose-phosphate pyrophosphokinase: Ple7327_1621, Ple7327_3138.
D-Ribose 5-phosphate <=> D-Ribulose 5-phosphate (R01056, EC 5.3.1.6). Catalysed by ribose 5-phosphate isomerase A: Ple7327_2459.
D-Glyceraldehyde 3-phosphate + Sedoheptulose 7-phosphate <=> D-Erythrose 4-phosphate + D-Fructose 6-phosphate. Sedoheptulose 7-phosphate + D-Glyceraldehyde 3-phosphate <=> D-Erythrose 4-phosphate + D-Fructose 6-phosphate (R08575, EC 2.2.1.2). Catalysed by transaldolase: Ple7327_3864, Ple7327_4169.
D-Fructose 6-phosphate <=> D-Fructose 1,6-bisphosphate. D-Fructose 1,6-bisphosphate + H2O <=> D-Fructose 6-phosphate + Orthophosphate (R00762, EC 3.1.3.11). Catalysed by fructose-1,6-bisphosphatase I: Ple7327_4168; fructose-1,6-bisphosphatase II / sedoheptulose-1,7-bisphosphatase: Ple7327_2387.
D-Fructose 6-phosphate <=> D-Fructose 1,6-bisphosphate. Diphosphate + D-Fructose 6-phosphate <=> Orthophosphate + D-Fructose 1,6-bisphosphate (R00764, EC 2.7.1.90). Catalysed by ATP-dependent phosphofructokinase / diphosphate-dependent phosphofructokinase: Ple7327_2010, Ple7327_2069.
2-Oxoadipate <=> Glutaryl-CoA. 2-Oxoadipate + CoA + NAD+ <=> Glutaryl-CoA + CO2 + NADH + H+ (R01933, EC 1.2.1.-). Catalysed by dihydrolipoyl dehydrogenase: Ple7327_1260.
Indole <=> L-Tryptophan. L-Serine + Indole <=> L-Tryptophan + H2O (R00674, EC 4.2.1.20). Catalysed by tryptophan synthase alpha chain: Ple7327_3357; tryptophan synthase beta chain: Ple7327_0827.
S-Adenosyl-L-methionine <=> S-Adenosylmethioninamine. S-Adenosyl-L-methionine + H+ <=> S-Adenosylmethioninamine + CO2 (R00178, EC 4.1.1.50). Catalysed by S-adenosylmethionine decarboxylase: Ple7327_0837.
L-Arginine <=> Agmatine. L-Arginine <=> Agmatine + CO2 (R00566, EC 4.1.1.19). Catalysed by arginine decarboxylase: Ple7327_4031.
Agmatine <=> Putrescine. Agmatine + H2O <=> Putrescine + Urea (R01157, EC 3.5.3.11). Catalysed by agmatinase: Ple7327_0290, Ple7327_1637.
Isocitrate <=> Oxalosuccinate. Isocitrate + NADP+ <=> Oxalosuccinate + NADPH + H+ (R01899, EC 1.1.1.42). Catalysed by isocitrate dehydrogenase: Ple7327_3076.
Oxalosuccinate <=> 2-Oxoglutarate. Oxalosuccinate <=> 2-Oxoglutarate + CO2 (R00268, EC 1.1.1.42). Catalysed by isocitrate dehydrogenase: Ple7327_3076.
(S)-Malate <=> Fumarate. (S)-Malate <=> Fumarate + H2O (R01082, EC 4.2.1.2). Catalysed by fumarate hydratase, class II: Ple7327_2279.
D-Glucose 1-phosphate <=> alpha-D-Glucose 6-phosphate (R00959, EC 5.4.2.2). Catalysed by phosphoglucomutase: Ple7327_0180.
alpha-D-Glucose 6-phosphate <=> beta-D-Glucose 6-phosphate (R02739, EC 5.3.1.9). Catalysed by glucose-6-phosphate isomerase: Ple7327_1482.
beta-D-Glucose 6-phosphate <=> D-Glucono-1,5-lactone 6-phosphate. beta-D-Glucose 6-phosphate + NADP+ <=> D-Glucono-1,5-lactone 6-phosphate + NADPH + H+ (R02736, EC 1.1.1.363, 1.1.1.49). Catalysed by glucose-6-phosphate 1-dehydrogenase: Ple7327_4171.
D-Glucono-1,5-lactone 6-phosphate <=> 6-Phospho-D-gluconate. D-Glucono-1,5-lactone 6-phosphate + H2O <=> 6-Phospho-D-gluconate (R02035, EC 3.1.1.31). Catalysed by 6-phosphogluconolactonase: Ple7327_2520.
6-Phospho-D-gluconate <=> D-Ribulose 5-phosphate. 6-Phospho-D-gluconate + NADP+ <=> D-Ribulose 5-phosphate + CO2 + NADPH + H+ (R01528, EC 1.1.1.44). Catalysed by 6-phosphogluconate dehydrogenase: Ple7327_2131.
6-Phospho-D-gluconate <=> D-Ribulose 5-phosphate. 6-Phospho-D-gluconate + NAD+ <=> D-Ribulose 5-phosphate + CO2 + NADH + H+ (R10221, EC 1.1.1.343). Catalysed by 6-phosphogluconate dehydrogenase: Ple7327_2131.
beta-D-Glucose 6-phosphate <=> D-Glucono-1,5-lactone 6-phosphate. beta-D-Glucose 6-phosphate + NAD+ <=> D-Glucono-1,5-lactone 6-phosphate + NADH + H+ (R10907, EC 1.1.1.363). Catalysed by glucose-6-phosphate 1-dehydrogenase: Ple7327_4171.
alpha-D-Glucose 6-phosphate <=> beta-D-Fructose 6-phosphate (R02740, EC 5.3.1.9). Catalysed by glucose-6-phosphate isomerase: Ple7327_1482.
alpha-D-Glucose 6-phosphate <=> D-Fructose 6-phosphate (R13199, EC 5.3.1.9). Catalysed by glucose-6-phosphate isomerase: Ple7327_1482.
D-Glucose 1-phosphate <=> D-Glucose 6-phosphate (R08639, EC 5.4.2.2). Catalysed by phosphoglucomutase: Ple7327_0180.
D-Glucose 6-phosphate <=> D-Glucose. ATP + D-Glucose <=> ADP + D-Glucose 6-phosphate (R00299, EC 2.7.1.2). Catalysed by glucokinase: Ple7327_2450; glucokinase: Ple7327_4670.
D-Gluconic acid <=> 6-Phospho-D-gluconate. ATP + D-Gluconic acid <=> ADP + 6-Phospho-D-gluconate (R01737, EC 2.7.1.12). Catalysed by gluconokinase: Ple7327_3321.
D-Glucose 6-phosphate <=> D-Fructose 6-phosphate (R00771, EC 5.3.1.9). Catalysed by glucose-6-phosphate isomerase: Ple7327_1482.
1D-myo-Inositol 3-phosphate <=> myo-Inositol. 1D-myo-Inositol 3-phosphate + H2O <=> myo-Inositol + Orthophosphate (R01187, EC 3.1.3.25). Catalysed by myo-inositol-1(or 4)-monophosphatase: Ple7327_2962, Ple7327_4296.
Starch <=> D-Glucose 1-phosphate. Starch + Orthophosphate <=> Amylose + D-Glucose 1-phosphate (R02111, EC 2.4.1.1). Catalysed by glycogen phosphorylase: Ple7327_1483, Ple7327_4435; 4-alpha-glucanotransferase: Ple7327_4089.
Starch <=> Maltose + Dextrin. Starch <=> Dextrin + Maltose (R02112, EC 3.2.1.133). Catalysed by cyclomaltodextrinase / maltogenic alpha-amylase / neopullulanase: Ple7327_4204.
Maltodextrin <=> Maltose. Maltodextrin + H2O <=> Maltose (R11262, EC 3.2.1.133). Catalysed by cyclomaltodextrinase / maltogenic alpha-amylase / neopullulanase: Ple7327_4204.
Succinate <=> Succinyl-CoA. ATP + Succinate + CoA <=> ADP + Orthophosphate + Succinyl-CoA (R00405, EC 6.2.1.5). Catalysed by succinyl-CoA synthetase alpha subunit: Ple7327_0602; succinyl-CoA synthetase beta subunit: Ple7327_0603.
Succinate <=> Fumarate. Quinone + Succinate <=> Hydroquinone + Fumarate (R02164, EC 1.3.5.1). Catalysed by succinate dehydrogenase flavoprotein subunit: Ple7327_4246; succinate dehydrogenase iron-sulfur subunit: Ple7327_4517; succinate dehydrogenase cytochrome b subunit: Ple7327_1820.
L-Threonine <=> Glycine. L-Threonine <=> Glycine + Acetaldehyde (R00751, EC 4.1.2.48). Catalysed by threonine aldolase: Ple7327_3743.
L-Threonine <=> 2-Oxobutanoate. L-Threonine <=> 2-Oxobutanoate + Ammonia (R00996, EC 4.3.1.19). Catalysed by threonine dehydratase: Ple7327_2262.
gamma-Carotene <=> Chlorobactene. gamma-Carotene + 2 Acceptor <=> Chlorobactene + 2 Reduced acceptor (R07541, EC 1.3.99.39). Catalysed by carotenoid phi-ring synthase / carotenoid chi-ring synthase: Ple7327_2440.
(2'S)-Deoxymyxol 2'-alpha-L-fucoside <=> (3R,2'S)-Myxol 2'-alpha-L-fucoside (R07556, EC 1.14.13.-). Catalysed by beta-carotene hydroxylase: Ple7327_3175.
Geranyl diphosphate <=> all-trans-Nonaprenyl diphosphate. Geranyl diphosphate + 7 Isopentenyl diphosphate <=> all-trans-Nonaprenyl diphosphate + 7 Diphosphate (R09250, EC 2.5.1.84). Catalysed by all-trans-nonaprenyl-diphosphate synthase: Ple7327_0833.
beta-Carotene <=> Echinenone (R12179). Catalysed by beta-carotene ketolase (CrtO type): Ple7327_2270.
Links Echinenone and 3'-Hydroxyechinenone. Echinenone + 2 Reduced ferredoxin + H+ + Oxygen <=> 3'-Hydroxyechinenone + 2 Oxidized ferredoxin + H2O (R07561, EC 1.14.13.-). Catalysed by beta-carotene hydroxylase: Ple7327_3175.
Echinenone <=> Canthaxanthin (R12180). Catalysed by beta-carotene ketolase (CrtO type): Ple7327_2270.
Zeaxanthin <=> Zeaxanthin diglucoside. Zeaxanthin + 2 UDP-glucose <=> Zeaxanthin diglucoside + 2 UDP (R07574, EC 2.4.1.276). Catalysed by zeaxanthin glucosyltransferase: Ple7327_1681.
Penicillin <=> Penicilloic acid. Penicillin + H2O <=> Penicilloic acid (R06363, EC 3.5.2.6). Catalysed by beta-lactamase class A: Ple7327_0674.
Fe-coproporphyrin III <=> Coproporphyrin III. Fe-coproporphyrin III + 2 H+ <=> Coproporphyrin III + Fe2+ (R11329, EC 4.99.1.9). Catalysed by protoporphyrin/coproporphyrin ferrochelatase: Ple7327_1684, Ple7327_3297.
Aminofructose 6-phosphate <=> Iminoerythrose 4-phosphate. Aminofructose 6-phosphate + D-Ribose 5-phosphate <=> Iminoerythrose 4-phosphate + Sedoheptulose 7-phosphate (R06590, EC 2.2.1.1). Catalysed by transketolase: Ple7327_2974.
AMP <=> ADP. ATP + AMP <=> 2 ADP (R00127, EC 2.7.4.3). Catalysed by adenylate kinase: Ple7327_3497.
IMP <=> 1-(5'-Phosphoribosyl)-5-formamido-4-imidazolecarboxamide. IMP + H2O <=> 1-(5'-Phosphoribosyl)-5-formamido-4-imidazolecarboxamide (R01127, EC 3.5.4.10). Catalysed by phosphoribosylaminoimidazolecarboxamide formyltransferase / IMP cyclohydrolase: Ple7327_0781.
IMP <=> Xanthosine 5'-phosphate. IMP + NAD+ + H2O <=> Xanthosine 5'-phosphate + NADH + H+ (R01130, EC 1.1.1.205). Catalysed by IMP dehydrogenase: Ple7327_1145.
Xanthosine 5'-phosphate <=> Xanthosine. Xanthosine 5'-phosphate + H2O <=> Xanthosine + Orthophosphate (R02719, EC 3.1.3.5). Catalysed by 5'/3'-nucleotidase: Ple7327_0815, Ple7327_3839.
L-Asparagine <=> L-Aspartate. L-Asparagine + H2O <=> L-Aspartate + Ammonia (R00485, EC 3.5.1.1). Catalysed by L-asparaginase: Ple7327_2914; L-asparaginase / beta-aspartyl-peptidase: Ple7327_4326.
Sulfate <=> Adenylyl sulfate. ATP + Sulfate <=> Diphosphate + Adenylyl sulfate (R00529, EC 2.7.7.4). Catalysed by sulfate adenylyltransferase: Ple7327_1982.
(S)-Lactate <=> Pyruvate. (S)-Lactate + NAD+ <=> Pyruvate + NADH + H+ (R00703, EC 1.1.1.27). Catalysed by L-lactate dehydrogenase: Ple7327_3135.
Ethanol <=> Acetaldehyde. Ethanol + NADP+ <=> Acetaldehyde + NADPH + H+ (R00746, EC 1.1.1.2). Catalysed by alcohol/geraniol dehydrogenase (NADP+): Ple7327_0886.
Ethanol <=> Acetaldehyde. Ethanol + NAD+ <=> Acetaldehyde + NADH + H+ (R00754, EC 1.1.1.1). Catalysed by acetaldehyde dehydrogenase / alcohol dehydrogenase: Ple7327_1659; alcohol dehydrogenase, propanol-preferring: Ple7327_4402.
5-Phosphoribosylamine <=> 5-Phospho-alpha-D-ribose 1-diphosphate. 5-Phosphoribosylamine + Diphosphate + L-Glutamate <=> L-Glutamine + 5-Phospho-alpha-D-ribose 1-diphosphate + H2O (R01072, EC 2.4.2.14). Catalysed by amidophosphoribosyltransferase: Ple7327_2072.
L-Leucine <=> 4-Methyl-2-oxopentanoate. L-Leucine + 2-Oxoglutarate <=> 4-Methyl-2-oxopentanoate + L-Glutamate (R01090, EC 2.6.1.42). Catalysed by branched-chain amino acid aminotransferase: Ple7327_0556.
beta-D-Glucose <=> beta-D-Glucose 6-phosphate. ATP + beta-D-Glucose <=> ADP + beta-D-Glucose 6-phosphate (R01600, EC 2.7.1.2). Catalysed by glucokinase: Ple7327_2450; glucokinase: Ple7327_4670.
alpha-D-Glucose <=> alpha-D-Glucose 6-phosphate. ATP + alpha-D-Glucose <=> ADP + alpha-D-Glucose 6-phosphate (R01786, EC 2.7.1.2). Catalysed by glucokinase: Ple7327_2450; glucokinase: Ple7327_4670.
N-Acetylornithine <=> N-Acetyl-L-glutamate 5-semialdehyde. N-Acetylornithine + 2-Oxoglutarate <=> N-Acetyl-L-glutamate 5-semialdehyde + L-Glutamate (R02283, EC 2.6.1.11). Catalysed by acetylornithine/N-succinyldiaminopimelate aminotransferase: Ple7327_2928.
Bilirubin <=> Biliverdin. Bilirubin + NAD+ <=> Biliverdin + NADH + H+ (R02391, EC 1.3.1.24). Catalysed by biliverdin reductase: Ple7327_4594.
Bilirubin <=> Biliverdin. Bilirubin + NADP+ <=> Biliverdin + NADPH + H+ (R02393, EC 1.3.1.24). Catalysed by biliverdin reductase: Ple7327_4594.
Prunasin <=> Mandelonitrile. Prunasin + H2O <=> Mandelonitrile + D-Glucose (R02558, EC 3.2.1.21). Catalysed by beta-glucosidase: Ple7327_0300.
Prunasin <=> Amygdalin. Prunasin + D-Glucose <=> Amygdalin + H2O (R02985, EC 3.2.1.21). Catalysed by beta-glucosidase: Ple7327_0300.
5-Phosphoribosylamine <=> 5'-Phosphoribosylglycinamide. ATP + 5-Phosphoribosylamine + Glycine <=> ADP + Orthophosphate + 5'-Phosphoribosylglycinamide (R04144, EC 6.3.4.13). Catalysed by phosphoribosylamine---glycine ligase: Ple7327_0280.
5'-Phosphoribosylglycinamide <=> 5'-Phosphoribosyl-N-formylglycinamide. 10-Formyltetrahydrofolate + 5'-Phosphoribosylglycinamide <=> Tetrahydrofolate + 5'-Phosphoribosyl-N-formylglycinamide (R04325, EC 2.1.2.2). Catalysed by phosphoribosylglycinamide formyltransferase 1: Ple7327_3923.
5'-Phosphoribosyl-N-formylglycinamide <=> 2-(Formamido)-N1-(5'-phosphoribosyl)acetamidine. ATP + 5'-Phosphoribosyl-N-formylglycinamide + L-Glutamine + H2O <=> ADP + Orthophosphate + 2-(Formamido)-N1-(5'-phosphoribosyl)acetamidine + L-Glutamate (R04463, EC 6.3.5.3). Catalysed by phosphoribosylformylglycinamidine synthase subunit PurS: Ple7327_3080; phosphoribosylformylglycinamidine synthase subunit PurQ / glutaminase: Ple7327_3081; phosphoribosylformylglycinamidine synthase subunit PurL: Ple7327_2071.
2-(Formamido)-N1-(5'-phosphoribosyl)acetamidine <=> Aminoimidazole ribotide. ATP + 2-(Formamido)-N1-(5'-phosphoribosyl)acetamidine <=> ADP + Orthophosphate + Aminoimidazole ribotide (R04208, EC 6.3.3.1). Catalysed by phosphoribosylformylglycinamidine cyclo-ligase: Ple7327_2788.
Aminoimidazole ribotide <=> 5-Carboxyamino-1-(5-phospho-D-ribosyl)imidazole. ATP + Aminoimidazole ribotide + HCO3- <=> ADP + Orthophosphate + 5-Carboxyamino-1-(5-phospho-D-ribosyl)imidazole (R07404, EC 6.3.4.18). Catalysed by 5-(carboxyamino)imidazole ribonucleotide synthase: Ple7327_1802.
5-Carboxyamino-1-(5-phospho-D-ribosyl)imidazole <=> 1-(5-Phospho-D-ribosyl)-5-amino-4-imidazolecarboxylate (R07405, EC 5.4.99.18). Catalysed by 5-(carboxyamino)imidazole ribonucleotide mutase: Ple7327_0696.
1-(5-Phospho-D-ribosyl)-5-amino-4-imidazolecarboxylate <=> 1-(5'-Phosphoribosyl)-5-amino-4-(N-succinocarboxamide)-imidazole. ATP + 1-(5-Phospho-D-ribosyl)-5-amino-4-imidazolecarboxylate + L-Aspartate <=> ADP + Orthophosphate + 1-(5'-Phosphoribosyl)-5-amino-4-(N-succinocarboxamide)-imidazole (R04591, EC 6.3.2.6). Catalysed by phosphoribosylaminoimidazole-succinocarboxamide synthase: Ple7327_1044.
1-(5'-Phosphoribosyl)-5-amino-4-(N-succinocarboxamide)-imidazole <=> 1-(5'-Phosphoribosyl)-5-amino-4-imidazolecarboxamide. 1-(5'-Phosphoribosyl)-5-amino-4-(N-succinocarboxamide)-imidazole <=> Fumarate + 1-(5'-Phosphoribosyl)-5-amino-4-imidazolecarboxamide (R04559, EC 4.3.2.2). Catalysed by adenylosuccinate lyase: Ple7327_1978.
1-(5'-Phosphoribosyl)-5-amino-4-imidazolecarboxamide <=> 1-(5'-Phosphoribosyl)-5-formamido-4-imidazolecarboxamide. 10-Formyltetrahydrofolate + 1-(5'-Phosphoribosyl)-5-amino-4-imidazolecarboxamide <=> Tetrahydrofolate + 1-(5'-Phosphoribosyl)-5-formamido-4-imidazolecarboxamide (R04560, EC 2.1.2.3). Catalysed by phosphoribosylaminoimidazolecarboxamide formyltransferase / IMP cyclohydrolase: Ple7327_0781.
Chlorophyllide <=> Protochlorophyllide. Chlorophyllide + NADP+ <=> Protochlorophyllide + NADPH + H+ (R03845, EC 1.3.1.33). Catalysed by protochlorophyllide reductase: Ple7327_2034.
Chlorophyllide <=> Protochlorophyllide. Chlorophyllide + Oxidized ferredoxin + 2 ADP + 2 Orthophosphate <=> Protochlorophyllide + Reduced ferredoxin + 2 ATP + 2 H2O (R06282, EC 1.3.7.7). Catalysed by light-independent protochlorophyllide reductase subunit L: Ple7327_3089; light-independent protochlorophyllide reductase subunit N: Ple7327_3088; light-independent protochlorophyllide reductase subunit B: Ple7327_2234.
Chlorophyllide <=> Chlorophyll a. Chlorophyllide + Phytyl diphosphate <=> Chlorophyll a + Diphosphate (R06284, EC 2.5.1.62). Catalysed by chlorophyll/bacteriochlorophyll a synthase: Ple7327_0041.
Chlorophyllide b <=> Chlorophyll b. Chlorophyllide b + Phytyl diphosphate <=> Chlorophyll b + Diphosphate (R09067, EC 2.5.1.62). Catalysed by chlorophyll/bacteriochlorophyll a synthase: Ple7327_0041.
Bacteriochlorophyllide a <=> Geranylgeranyl bacteriochlorophyllide a. Geranylgeranyl diphosphate + Bacteriochlorophyllide a <=> Geranylgeranyl bacteriochlorophyllide a + Diphosphate (R11514, EC 2.5.1.133). Catalysed by chlorophyll/bacteriochlorophyll a synthase: Ple7327_0041.
Divinyl chlorophyllide a <=> Divinylprotochlorophyllide. Divinyl chlorophyllide a + NADP+ <=> Divinylprotochlorophyllide + NADPH + H+ (R06286, EC 1.3.1.33). Catalysed by protochlorophyllide reductase: Ple7327_2034.
Diplopterol <=> Squalene. Squalene + H2O <=> Diplopterol (R07323, EC 4.2.1.129). Catalysed by squalene-hopene/tetraprenyl-beta-curcumene cyclase: Ple7327_2716.
Bacteriochlorophyll a <=> Geranylgeranyl bacteriochlorophyllide a. Bacteriochlorophyll a + 3 NADP+ <=> Geranylgeranyl bacteriochlorophyllide a + 3 NADPH + 3 H+ (R11226, EC 1.3.1.111). Catalysed by geranylgeranyl diphosphate/geranylgeranyl-bacteriochlorophyllide a reductase: Ple7327_3206.
D-Fructose <=> D-Fructose 6-phosphate. ATP + D-Fructose <=> ADP + D-Fructose 6-phosphate (R00760, EC 2.7.1.4). Catalysed by fructokinase: Ple7327_0019.
Sucrose 6'-phosphate <=> Sucrose. Sucrose 6'-phosphate + H2O <=> Sucrose + Orthophosphate (R00805, EC 3.1.3.24). Catalysed by sucrose-6-phosphatase: Ple7327_3241.
Sucrose <=> UDP-glucose. UDP-glucose + D-Fructose <=> UDP + Sucrose (R00806, EC 2.4.1.13). Catalysed by sucrose synthase: Ple7327_0671, Ple7327_2003.
Links UDP-glucose and UDP-6-sulfoquinovose. UDP-glucose + Sulfite <=> UDP-6-sulfoquinovose + H2O (R05775, EC 3.13.1.1). Catalysed by UDP-sulfoquinovose synthase: Ple7327_1093.
Prephytoene diphosphate <=> all-trans-Phytoene + Diphosphate (R07270, EC 2.5.1.32). Catalysed by 15-cis-phytoene synthase: Ple7327_0168.
Enzyme N6-(dihydrolipoyl)lysine + NAD+ <=> Enzyme N6-(lipoyl)lysine + NADH + H+ (R07618, EC 1.8.1.4). Catalysed by dihydrolipoyl dehydrogenase: Ple7327_1260.

Other genes on the map:
Ple7327_0440: phosphate:acyl-(acyl carrier protein) acyltransferase [K03621; EC 2.3.1.274]

Modules complete in this genome:
Lysine biosynthesis, DAP aminotransferase pathway, aspartate => lysine (M00527)
Tocopherol/tocotorienol biosynthesis, homogentisate + phytyl/geranylgeranyl-PP => tocopherol/tocotorienol (M00112)
Valine/isoleucine biosynthesis, pyruvate => valine / 2-oxobutanoate => isoleucine (M00019)
Cysteine biosynthesis, serine => cysteine (M00021)
Tryptophan biosynthesis, chorismate => tryptophan (M00023)
C10-C20 isoprenoid biosynthesis, bacteria (M00364)
Glyoxylate cycle (M00012)
Pantothenate biosynthesis, valine/L-aspartate => pantothenate (M00119)
Threonine biosynthesis, aspartate => homoserine => threonine (M00018)
Heme biosynthesis, plants and bacteria, glutamate => heme (M00121)
C5 isoprenoid biosynthesis, non-mevalonate pathway (M00096)
Lycopene biosynthesis, geranylgeranyl-PP => lycopene (M00097)
Leucine biosynthesis, 2-oxoisovalerate => 2-oxoisocaproate (M00432)
dTDP-L-Rha biosynthesis, Glc-1P => dTDP-L-Rha (M00793)
Ornithine-ammonia cycle (M00978)
Zeaxanthin biosynthesis, lycopene => beta-carotene => zeaxanthin (M01045)
